Butirosin and neomycin biosynthesis in Aciduliprofundum boonei (strain DSM 19572 / T469)
Subsystem of Path2Models BMID000000141963, a genome-scale metabolic model of Aciduliprofundum boonei (strain DSM 19572 / T469). It holds 2 reactions and 2 genes.
The model assigns no subsystems; reactions are grouped by the KEGG pathway of their KEGG reaction, so a group may be only a fragment of its pathway. Arrows are two-way because the pipeline did not curate directions.

1. ATP:D-glucose 6-phosphotransferase (MNXR2720_i), EC 2.7.1.1, 2.7.1.2
   H(+) + beta-D-glucose 6-phosphate(2-) + ADP ⇌ ATP + D-glucopyranose  (intracellular)
   Genes: ABOO_RS02650
   KEGG R00299

2. FMNH2:NAD+ oxidoreductase (MNXR55427_i), EC 1.5.1.-, 1.5.1.29, 1.5.1.39, 1.5.1.41, 1.5.1.42
   2 H(+) + NADH(2-) + flavin mononucleotide ⇌ FMNH2 + NAD(+)  (intracellular)
   Genes: MetaCyc_GJNL_705_MONOMER
   KEGG R05705

Genes: ABOO_RS02650, MetaCyc_GJNL_705_MONOMER